One subsystem of AGORA2 Streptococcus agalactiae FSL F2 343, a genome-scale metabolic model of Streptococcus agalactiae FSL F2 343, version 2.01: 6 reactions and 8 genes.

reaction | equation | compartment | EC | gene rule | PMID
3-Ethylmalate glyoxylate-lyase (CoA-butanoylating) | 3-Ethylmalate + Coenzyme A + proton <-> Butanoyl-CoA + glyoxylate + Water | cytosol | - | WP_000586351.1 | -
Glyoxylate Oxidase | glyoxylate + Water + Nicotinamide adenine dinucleotide -> 2 proton + Nicotinamide adenine dinucleotide - reduced + oxalate(2-) | cytosol | - | WP_000323650.1 | -
Glycolate dehydrogenase (NAD) | glyoxylate + proton + Nicotinamide adenine dinucleotide - reduced -> glycolate + Nicotinamide adenine dinucleotide | cytosol | 1.1.1.26 | (SAG0042_RS118200 and SAG0042_RS118200) or SAG0042_RS118200 | -
Glycolate Dehydrogenase (NADP) | glyoxylate + proton + Nicotinamide adenine dinucleotide phosphate - reduced -> glycolate + Nicotinamide adenine dinucleotide phosphate | cytosol | 1.1.1.79 | SAG0042_RS118200 and SAG0042_RS118200 | -
Glycoaldehyde:CO2 ligase | Carbon dioxide + glycolaldehyde -> proton + 3-hydroxypyruvate | cytosol | 4.1.1.40 | SAG0042_RS120855 or QOR44_RS02390 [WP_000660666.1] | -
hydroxypyruvate isomerase | 3-hydroxypyruvate <-> 2-Hydroxy-3-oxopropanoate | cytosol | 5.3.1.22 | lacA [WP_000152527.1] or WP_000686152.1 or WP_000974606.1 | -

Subsystem: Glyoxylate and dicarboxylate metabolism